Cardiolipin Biosynthesis CL(8:0/17:0/i-18:0/i-20:0) (SMP0664666)

Organism: Rattus norvegicus
Category: Metabolite Pathway / Metabolic
Propagated by homology from SMP0224156

Summary
Cardiolipin (CL) is an important component of the inner mitochondrial membrane where it constitutes about 20% of the total lipid composition. It is essential for the optimal function of numerous enzymes that are involved in mitochondrial energy metabolism (Wikipedia). Cardiolipin biosynthesis occurs mainly in the mitochondria, but there also exists an alternative synthesis route for CDP-diacylglycerol that takes place in the endoplasmic reticulum. This second route may supplement this pathway. All membrane-localized enzymes are coloured dark green in the image. First, dihydroxyacetone phosphate (or glycerone phosphate) from glycolysis is used by the cytosolic enzyme glycerol-3-phosphate dehydrogenase [NAD(+)] to synthesize sn-glycerol 3-phosphate. Second, the mitochondrial outer membrane enzyme glycerol-3-phosphate acyltransferase esterifies an acyl-group to the sn-1 position of sn-glycerol 3-phosphate to form 1-acyl-sn-glycerol 3-phosphate (lysophosphatidic acid or LPA). Third, the enzyme 1-acyl-sn-glycerol-3-phosphate acyltransferase converts LPA into phosphatidic acid (PA or 1,2-diacyl-sn-glycerol 3-phosphate) by esterifying an acyl-group to the sn-2 position of the glycerol backbone. PA is then transferred to the inner mitochondrial membrane to continue cardiolipin synthesis. Fourth, magnesium-dependent phosphatidate cytidylyltransferase catalyzes the conversion of PA into CDP-diacylglycerol. Fifth, CDP-diacylglycerol--glycerol-3-phosphate 3-phosphatidyltransferase synthesizes phosphatidylglycerophosphate (PGP). Sixth, phosphatidylglycerophosphatase and protein-tyrosine phosphatase dephosphorylates PGP to form phosphatidylglycerol (PG). Last, cardiolipin synthase catalyzes the synthesis of cardiolipin by transferring a phosphatidyl group from a second CDP-diacylglycerol to PG. It requires a divalent metal cation cofactor.

References
PMID 15057822, PMID 22673903, PMID 15489334, PMID 15632090